Starch and sucrose metabolism in an organism or community that the file does not name
Subsystem of iJN678_acetate_mutant (SBGlab/PROMICON), a genome-scale metabolic model of an organism or community that the file does not name. It holds 3 reactions and 3 genes.
The model file names no subsystems; reactions are grouped by the subsystem or pathway that their identifiers have in BiGG, VMH, KEGG or MetaCyc, so a group may be only a fragment of its pathway.

- H2O + Maltose → 2 D-Glucose in the cytosol. Alpha glucosidase (EC 3.2.1.20), encoded by SGL_RS03010.
- ADPglucose + Glycerol 3-phosphate → ADP + H+ + 2-(beta-D-Glucosyl)-sn-glycerol 3-phosphate in the cytosol. Glucosylglycerol-phosphate synthase (EC 2.4.1.213), encoded by SGL_RS11085.
- H2O + 2-(beta-D-Glucosyl)-sn-glycerol 3-phosphate → Phosphate + 2-(beta-D-Glucosyl)-sn-glycerol in the cytosol. Glucosylglycerol 3-phosphatase (EC 3.1.3.69), encoded by SGL_RS17630.